Reactions with no subsystem in Ligilactobacillus salivarius (part 1 of 2)
Subsystem of Lactobacillus salivarius strain L28 (Tjmoutinho/Lactobacillus), a genome-scale metabolic model of Ligilactobacillus salivarius. It holds 272 reactions and 199 genes.

1. N-Acyl-L-aspartate amidohydrolase, EC 3.5.1.15
   H2O + N-Acyl-L-aspartate <=> L-Aspartate + Carboxylic acid  (cytosol)
   Genes: 1624__SBML_DOTRSBML_DOT__peg_._1071

2. aminopeptidase, EC 3.4.13.18
   H2O + gly-asp-L <=> Glycine + L-Aspartate  (cytosol)
   Genes: 1624__SBML_DOTRSBML_DOT__peg_._1859 or 1624__SBML_DOTRSBML_DOT__peg_._604

3. Gly-Phe aminopeptidase, EC 3.4.11.2
   H2O + Gly-Phe <=> Glycine + L-Phenylalanine  (cytosol)
   Genes: 1624__SBML_DOTRSBML_DOT__peg_._1859 or 1624__SBML_DOTRSBML_DOT__peg_._604

4. aminopeptidase, EC 3.4.13.18
   H2O + L-alanylglycine <=> Glycine + L-Alanine  (cytosol)
   Genes: 1624__SBML_DOTRSBML_DOT__peg_._1859 or 1624__SBML_DOTRSBML_DOT__peg_._604

5. Gly-Try aminopeptidase, EC 3.4.11.2
   H2O + Gly-Tyr <=> Glycine + L-Tyrosine  (cytosol)
   Genes: 1624__SBML_DOTRSBML_DOT__peg_._1859 or 1624__SBML_DOTRSBML_DOT__peg_._604

6. aminopeptidase, EC 3.4.13.18
   H2O + Gly-Gln <=> Glycine + L-Glutamine  (cytosol)
   Genes: 1624__SBML_DOTRSBML_DOT__peg_._1859 or 1624__SBML_DOTRSBML_DOT__peg_._604

7. Gly-Cys aminopeptidase, EC 3.4.11.2
   H2O + Gly-Cys <=> Glycine + L-Cysteine  (cytosol)
   Genes: 1624__SBML_DOTRSBML_DOT__peg_._1859 or 1624__SBML_DOTRSBML_DOT__peg_._604

8. methionyl aminopeptidase
   H2O + gly-glu-L <=> L-Glutamate + Glycine  (cytosol)
   Genes: 1624__SBML_DOTRSBML_DOT__peg_._1859 or 1624__SBML_DOTRSBML_DOT__peg_._604

9. 10-Formyltetrahydrofolate:L-glutamate ligase (ADP-forming), EC 6.3.2.12, 6.3.2.17
   ATP + L-Glutamate + 10-Formyltetrahydrofolate => ADP + Phosphate + H+ + 10-Formyl-THF-L-glutamate  (cytosol)
   Genes: 1624__SBML_DOTRSBML_DOT__peg_._591 and 1624__SBML_DOTRSBML_DOT__peg_._591

10. methionyl aminopeptidase
   H2O + ala-L-glu-L <=> L-Glutamate + L-Alanine  (cytosol)
   Genes: 1624__SBML_DOTRSBML_DOT__peg_._1859 or 1624__SBML_DOTRSBML_DOT__peg_._604

11. 4-Hydroxy-L-glutamate:2-oxoglutarate aminotransferase, EC 2.6.1.23
   2-Oxoglutarate + 4-Hydroxy-L-glutamate <=> L-Glutamate + 4-Hydroxy-2-oxoglutarate  (cytosol)
   Genes: 1624__SBML_DOTRSBML_DOT__peg_._1082 or 1624__SBML_DOTRSBML_DOT__peg_._116 or 1624__SBML_DOTRSBML_DOT__peg_._354

12. ATP:L-glutamate 1-phosphotransferase, EC 2.7.2.13
   ATP + L-Glutamate + H+ <=> ADP + L-Glutamyl 1-phosphate  (cytosol)
   Genes: 1624__SBML_DOTRSBML_DOT__peg_._687

13. GramPositiveBiomass auto biomass
   41.2914 ATP + 0.00793966 NAD + 0.00793966 NADP + 0.00793966 CoA + 0.00793966 FAD + 0.00793966 Pyridoxal phosphate + 0.00793966 S-Adenosyl-L-methionine + 0.261005 L-Glutamate + 0.00793966 Heme + 0.00793966 Mn2+ + 0.409331 Glycine + 0.00793966 Zn2+ + 0.267561 L-Alanine + 0.0424026 GTP + 0.323695 L-Lysine + 0.148326 L-Aspartate + 0.00793966 GSH + 0.00793966 Sulfate + 0.193398 L-Arginine + 0.0261242 CTP + 0.261005 L-Glutamine + 0.216753 L-Serine + 0.00793966 TPP + 0.00793966 Cu2+ + 0.113498 L-Methionine + 0.0282247 UTP + 0.00793966 Ca2+ + 0.0544956 L-Tryptophan + 0.176189 L-Phenylalanine + 41.257 H+ + 0.11104 L-Tyrosine + 0.056954 L-Cysteine + 0.00793966 Tetrahydrofolate + 0.00793966 Cl- + 0.34746 L-Leucine + 0.0180998 dATP + 0.00793966 Putrescine + 0.0819482 L-Histidine + 0.161028 L-Proline + 0.148326 L-Asparagine + 0.00793966 Co2+ + 0.307716 L-Valine + 0.186842 L-Threonine + 0.00793966 Calomide + 0.00793966 10-Formyltetrahydrofolate + 0.00793966 K+ + 0.00793966 Riboflavin + 0.00877842 dGTP + 0.00793966 Mg + 0.00793966 Spermidine + 0.270429 L-Isoleucine + 0.00793966 5-Methyltetrahydrofolate + 0.00877842 dCTP + 0.0180998 TTP + 0.00793966 Siroheme + 0.00180606 Bactoprenyl diphosphate + 0.00793966 Fe2+ + 0.00793966 fe3 + 0.00180606 tcam + 0.00793966 ACP + 0.00793966 2-Demethylmenaquinone 8 + 0.00793966 Menaquinone 8 + 0.00858713 phosphatidylethanolamine dioctadecanoyl + 0.00858713 Phosphatidylglycerol dioctadecanoyl + 0.00793966 Ubiquinone-8 + 0.00180606 Peptidoglycan polymer (n subunits) + 0.00180606 glycerol teichoic acid (n=45), linked, unsubstituted + 0.00180606 glycerol teichoic acid (n=45), linked, D-ala substituted + 0.00180606 glycerol teichoic acid (n=45), linked, glucose substituted + 0.00858713 Diisoheptadecanoylphosphatidylethanolamine + 0.00858713 Dianteisoheptadecanoylphosphatidylethanolamine + 0.00858713 Diisoheptadecanoylphosphatidylglycerol + 0.00858713 Dianteisoheptadecanoylphosphatidylglycerol + 0.00180606 Stearoyllipoteichoic acid (n=24), linked, unsubstituted + 0.00180606 Isoheptadecanoyllipoteichoic acid (n=24), linked, unsubstituted + 0.00180606 Anteisoheptadecanoyllipoteichoic acid (n=24), linked, unsubstituted + 0.00180606 Stearoyllipoteichoic acid (n=24), linked, glucose substituted + 0.00180606 Isoheptadecanoyllipoteichoic acid (n=24), linked, glucose substituted + 0.00180606 Anteisoheptadecanoyllipoteichoic acid (n=24), linked, glucose substituted + 0.00180606 Stearoyllipoteichoic acid (n=24), linked, N-acetyl-D-glucosamine + 0.00180606 Isoheptadecanoyllipoteichoic acid (n=24), linked, N-acetyl-D-glucosamine + 0.00180606 Anteisoheptadecanoyllipoteichoic acid (n=24), linked, N-acetyl-D-glucosamine + 0.00180606 Stearoyllipoteichoic acid (n=24), linked, D-alanine substituted + 0.00180606 Isoheptadecanoyllipoteichoic acid (n=24), linked, D-alanine substituted + 0.00180606 Anteisoheptadecanoyllipoteichoic acid (n=24), linked, D-alanine substituted + 0.00858713 Stearoylcardiolipin (B. subtilis) + 0.00858713 Isoheptadecanoylcardiolipin (B. subtilis) + 0.00858713 Anteisoheptadecanoylcardiolipin (B. subtilis) + Protein biosynthesis + DNA replication + RNA transcription => 45.354 H2O + 41.257 ADP + 41.2491 Phosphate + 0.184903 PPi + 0.00793966 Dimethylbenzimidazole + 0.00793966 Cobinamide + Biomass + 0.00793966 apo-ACP + 0.00722423 Peptidoglycan polymer (n-1 subunits)  (cytosol)

14. Peptidoglycan subunit synthesis
   Undecaprenyl-diphospho-N-acetylmuramoyl--N-acetylglucosamine-L-ala-D-glu-meso-2-6-diaminopimeloyl-D-ala-D-ala + Peptidoglycan polymer (n-1 subunits) <=> Bactoprenyl diphosphate + Peptidoglycan polymer (n subunits)  (cytosol)
   Genes: 1624__SBML_DOTRSBML_DOT__peg_._1692 or 1624__SBML_DOTRSBML_DOT__peg_._904

15. Teichoic acid (D-alanine substituted) export, EC 3.6.3.40
   Prenol-45n teichoic acid-alanine substituted + Peptidoglycan polymer (n-1 subunits) => H+ + Undecaprenylphosphate + glycerol teichoic acid (n=45), linked, D-ala substituted  (cytosol)

16. Teichoic acid (unsubstituted) export, EC 3.6.3.40
   Prenol-45n teichoic acid + Peptidoglycan polymer (n-1 subunits) => H+ + Undecaprenylphosphate + glycerol teichoic acid (n=45), linked, unsubstituted  (cytosol)

17. Teichoic acid (glucose substituted) export, EC 3.6.3.40
   Prenol-45n teichoic acid-glucose substituted + Peptidoglycan polymer (n-1 subunits) => H+ + Undecaprenylphosphate + glycerol teichoic acid (n=45), linked, glucose substituted  (cytosol)

18. methionyl aminopeptidase
   H2O + ala-L-Thr-L <=> L-Alanine + L-Threonine  (cytosol)
   Genes: 1624__SBML_DOTRSBML_DOT__peg_._1859 or 1624__SBML_DOTRSBML_DOT__peg_._604

19. aminopeptidase, EC 3.4.13.18
   H2O + Ala-Gln <=> L-Alanine + L-Glutamine  (cytosol)
   Genes: 1624__SBML_DOTRSBML_DOT__peg_._1859 or 1624__SBML_DOTRSBML_DOT__peg_._604

20. aminopeptidase, EC 3.4.13.18
   H2O + ala-L-asp-L <=> L-Alanine + L-Aspartate  (cytosol)
   Genes: 1624__SBML_DOTRSBML_DOT__peg_._1859 or 1624__SBML_DOTRSBML_DOT__peg_._604

21. aminopeptidase, EC 3.4.13.18
   H2O + Ala-His <=> L-Alanine + L-Histidine  (cytosol)
   Genes: 1624__SBML_DOTRSBML_DOT__peg_._1859 or 1624__SBML_DOTRSBML_DOT__peg_._604

22. methionyl aminopeptidase
   H2O + H+ + met-L-ala-L <=> L-Alanine + L-Methionine  (cytosol)
   Genes: 1624__SBML_DOTRSBML_DOT__peg_._1859 or 1624__SBML_DOTRSBML_DOT__peg_._604

23. aminopeptidase, EC 3.4.13.18
   H2O + Gly-Met <=> Glycine + L-Methionine  (cytosol)
   Genes: 1624__SBML_DOTRSBML_DOT__peg_._1859 or 1624__SBML_DOTRSBML_DOT__peg_._604

24. Gly-Leu aminopeptidase, EC 3.4.11.2
   H2O + Gly-Leu <=> Glycine + L-Leucine  (cytosol)
   Genes: 1624__SBML_DOTRSBML_DOT__peg_._1859 or 1624__SBML_DOTRSBML_DOT__peg_._604

25. Glycodeoxycholate amidohydrolase, EC 3.5.1.24
   H2O + Glycodeoxycholate <=> Glycine + Deoxycholate  (cytosol)
   Genes: 1624__SBML_DOTRSBML_DOT__peg_._1555 or 1624__SBML_DOTRSBML_DOT__peg_._1823

26. methionyl aminopeptidase
   H2O + gly-asn-L <=> Glycine + L-Asparagine  (cytosol)
   Genes: 1624__SBML_DOTRSBML_DOT__peg_._1859 or 1624__SBML_DOTRSBML_DOT__peg_._604

27. Taurodeoxycholate amidohydrolase, EC 3.5.1.24
   H2O + Taurodeoxycholate <=> Taurine + Deoxycholate  (cytosol)
   Genes: 1624__SBML_DOTRSBML_DOT__peg_._1555 or 1624__SBML_DOTRSBML_DOT__peg_._1823

28. thiazole phosphate synthesis
   ATP + L-Tyrosine + L-Cysteine + 1-deoxy-D-xylulose5-phosphate => H2O + CO2 + PPi + AMP + L-Alanine + 2 H+ + 4-Methyl-5--2-phosphoethyl-thiazole + 4-Hydroxy-benzylalcohol  (cytosol)
   Genes: 1624__SBML_DOTRSBML_DOT__peg_._1516 or 1624__SBML_DOTRSBML_DOT__peg_._261

29. O-Acylcarnitine acylhydrolase, EC 3.1.1.28
   H2O + O-Acylcarnitine <=> Carboxylic acid + H+ + Carnitine  (cytosol)
   Genes: 1624__SBML_DOTRSBML_DOT__peg_._664

30. Acyl-CoA hydrolase, EC 3.1.2.18, 3.1.2.19, 3.1.2.20
   H2O + Acyl-CoA <=> CoA + Carboxylic acid + 2 H+  (cytosol)
   Genes: 1624__SBML_DOTRSBML_DOT__peg_._1236

31. rxn07056, EC 3.5.1.1, 3.5.1.12, 3.5.1.19
   H2O + Amide <=> NH3 + Carboxylic acid  (cytosol)
   Genes: 1624__SBML_DOTRSBML_DOT__peg_._1265 or 1624__SBML_DOTRSBML_DOT__peg_._1755 or 1624__SBML_DOTRSBML_DOT__peg_._335

32. [Acyl-carrier-protein] acetyltransferase
   CoA + Myristoyl-ACP <=> Myristoyl-CoA + ACP  (cytosol)
   Genes: 1624__SBML_DOTRSBML_DOT__peg_._1674

33. stearyl-ACP:[acyl-carrier-protein] transferase, EC 2.3.1.3
   CoA + H+ + Octodecanoyl-ACP <=> strcoa + ACP  (cytosol)
   Genes: 1624__SBML_DOTRSBML_DOT__peg_._1674

34. 13-methyl-tetra-decanoyl-ACP:[acyl-carrier-protein] transferase, EC 2.3.1.0
   CoA + 2 H+ + 13-methyl-tetra-decanoyl-ACP <=> fa3coa + ACP  (cytosol)
   Genes: 1624__SBML_DOTRSBML_DOT__peg_._1674

35. 2-methylbutanoyl-CoA:[acyl-carrier-protein] transferase, EC 2.3.1.0
   2-Methylbutyryl-CoA + ACP <=> CoA + H+ + 2-methylbutyryl-ACP  (cytosol)
   Genes: 1624__SBML_DOTRSBML_DOT__peg_._1674

36. 4-methyl-3-oxo-hexanoyl-ACP:malonyl-[acyl-carrier-protein] C-acyltransferase (decarboxylating), EC 2.3.1.0
   Malonyl-acyl-carrierprotein- + 2-methylbutyryl-ACP => CO2 + ACP + 4-methyl-3-oxo-hexanoyl-ACP  (cytosol)
   Genes: (1624__SBML_DOTRSBML_DOT__peg_._1672 or 1624__SBML_DOTRSBML_DOT__peg_._761) and 1624__SBML_DOTRSBML_DOT__peg_._1676

37. 2-methylpropionyl-CoA:[acyl-carrier-protein] transferase, EC 2.3.1.0
   Isobutyryl-CoA + ACP <=> CoA + H+ + isobutyryl-ACP  (cytosol)
   Genes: 1624__SBML_DOTRSBML_DOT__peg_._1674

38. 2-methylpropionyl-ACP:malonyl-[acyl-carrier-protein] C-acyltransferase (decarboxylating), EC 2.3.1.0
   Malonyl-acyl-carrierprotein- + isobutyryl-ACP => CO2 + ACP + 4-methyl-3-oxo-pentanoyl-ACP  (cytosol)
   Genes: (1624__SBML_DOTRSBML_DOT__peg_._1672 or 1624__SBML_DOTRSBML_DOT__peg_._761) and 1624__SBML_DOTRSBML_DOT__peg_._1676

39. 14-methyl-hexa-decanoyl-ACP:[acyl-carrier-protein] transferase, EC 2.3.1.0
   CoA + 2 H+ + 14-methyl-hexa-decanoyl-ACP <=> fa12coa + ACP  (cytosol)
   Genes: 1624__SBML_DOTRSBML_DOT__peg_._1674

40. anteisoheptadecanoyl-glycerol-3-phosphate O-acyltransferase, EC 2.3.1.15
   Glycerol-3-phosphate + fa12coa => CoA + 1-anteisoheptadecanoyl-sn-glycerol 3-phosphate  (cytosol)

41. anteisoheptadecanoyl-1-acylglycerol-3-phosphate O-acyltransferase, EC 2.3.1.51
   fa12coa + 1-anteisoheptadecanoyl-sn-glycerol 3-phosphate => CoA + H+ + 1,2-dianteisoheptadecanoyl-sn-glycerol 3-phosphate  (cytosol)

42. anteisoheptadecanoyl-Diacylglycerol kinase, EC 2.7.1.107
   ATP + 1,2-Dianteisoheptadecanoyl-sn-glycerol <=> ADP + 1,2-dianteisoheptadecanoyl-sn-glycerol 3-phosphate  (cytosol)
   Genes: 1624__SBML_DOTRSBML_DOT__peg_._1552

43. anteisoheptadecanoyl-phosphatidate cytidylyltransferase, EC 2.7.7.41
   CTP + 1,2-dianteisoheptadecanoyl-sn-glycerol 3-phosphate <=> PPi + H+ + CDP-1,2-dianteisoheptadecanoylglycerol  (cytosol)
   Genes: 1624__SBML_DOTRSBML_DOT__peg_._168

44. anteisoheptadecanoyl-CDPdiacylglycerol:sn-glycerol-3-phosphate 3-phosphatidyltransferase, EC 2.7.8.5
   Glycerol-3-phosphate + CDP-1,2-dianteisoheptadecanoylglycerol <=> CMP + Dianteisoheptadecanoylphosphatidylglycerophosphate  (cytosol)
   Genes: 1624__SBML_DOTRSBML_DOT__peg_._652

45. anteisoheptadecanoyl-Phosphatidylglycerophosphate phosphohydrolase, EC 3.1.3.27
   H2O + Dianteisoheptadecanoylphosphatidylglycerophosphate => Phosphate + H+ + Dianteisoheptadecanoylphosphatidylglycerol  (cytosol)

46. anteisoheptadecanoyl-cardiolipin synthase
   2 Dianteisoheptadecanoylphosphatidylglycerol => Glycerol + Anteisoheptadecanoylcardiolipin (B. subtilis)  (cytosol)

47. Glycerophosphodiester phosphodiesterase (Glycerophosphoglycerol), EC 3.1.4.46
   H2O + Glycerophosphoglycerol <=> H+ + Glycerol-3-phosphate + Glycerol  (cytosol)
   Genes: 1624__SBML_DOTRSBML_DOT__peg_._14 or 1624__SBML_DOTRSBML_DOT__peg_._1901

48. isopentadecanoyl-CDPdiacylglycerol:sn-glycerol-3-phosphate 3-phosphatidyltransferase, EC 2.7.8.5
   Glycerol-3-phosphate + CDP-1,2-diisopentadecanoylglycerol <=> CMP + Diisopentadecanoylphosphatidylglycerophosphate  (cytosol)
   Genes: 1624__SBML_DOTRSBML_DOT__peg_._652

49. anteisopentadecanoyl-CDPdiacylglycerol:sn-glycerol-3-phosphate 3-phosphatidyltransferase, EC 2.7.8.5
   Glycerol-3-phosphate + CDP-1,2-dianteisopentadecanoylglycerol <=> CMP + Dianteisopentadecanoylphosphatidylglycerophosphate  (cytosol)
   Genes: 1624__SBML_DOTRSBML_DOT__peg_._652

50. Phosphatidylglycerol synthase (n-C16:0), EC 2.7.8.5
   Glycerol-3-phosphate + CDP-1,2-dihexadecanoylglycerol <=> CMP + Phosphatidylglycerophosphate dihexadecanoyl  (cytosol)
   Genes: 1624__SBML_DOTRSBML_DOT__peg_._652

51. Phosphatidylglycerol synthase (n-C18:1), EC 2.7.8.5
   Glycerol-3-phosphate + CDP-1,2-dioctadec-11-enoylglycerol <=> CMP + Phosphatidylglycerophosphate dioctadec-11-enoyl  (cytosol)
   Genes: 1624__SBML_DOTRSBML_DOT__peg_._652

52. isohexadecanoyl-CDPdiacylglycerol:sn-glycerol-3-phosphate 3-phosphatidyltransferase, EC 2.7.8.5
   Glycerol-3-phosphate + CDP-1,2-diisohexadecanoylglycerol <=> CMP + Diisohexadecanoylphosphatidylglycerophosphate  (cytosol)
   Genes: 1624__SBML_DOTRSBML_DOT__peg_._652

53. glycerol-3-phosphate dehydrogenase (menaquinone-8), EC 1.1.99.5
   Glycerol-3-phosphate + Menaquinone 8 => Glycerone-phosphate + Menaquinol 8  (cytosol)
   Genes: 1624__SBML_DOTRSBML_DOT__peg_._1353

54. Glycerone phosphate phosphohydrolase (alkaline optimum), EC 3.1.3.1, 3.1.3.2
   H2O + Glycerone-phosphate => Phosphate + Glycerone  (cytosol)
   Genes: 1624__SBML_DOTRSBML_DOT__peg_._1812

55. Phosphatidylglycerol synthase (n-C18:0), EC 2.7.8.5
   Glycerol-3-phosphate + CDP-1,2-dioctadecanoylglycerol <=> CMP + Phosphatidylglycerophosphate dioctadecanoyl  (cytosol)
   Genes: 1624__SBML_DOTRSBML_DOT__peg_._652

56. Phosphatidylglycerol synthase (n-C14:1), EC 2.7.8.5
   Glycerol-3-phosphate + CDP-1,2-ditetradec-7-enoylglycerol <=> CMP + Phosphatidylglycerophosphate ditetradec-7-enoyl  (cytosol)
   Genes: 1624__SBML_DOTRSBML_DOT__peg_._652

57. Phosphatidylglycerol synthase (n-C14:0), EC 2.7.8.5
   Glycerol-3-phosphate + CDP-1,2-ditetradecanoylglycerol <=> CMP + Phosphatidylglycerophosphate ditetradecanoyl  (cytosol)
   Genes: 1624__SBML_DOTRSBML_DOT__peg_._652

58. isoheptadecanoyl-CDPdiacylglycerol:sn-glycerol-3-phosphate 3-phosphatidyltransferase, EC 2.7.8.5
   Glycerol-3-phosphate + CDP-1,2-diisoheptadecanoylglycerol <=> CMP + Diisoheptadecanoylphosphatidylglycerophosphate  (cytosol)
   Genes: 1624__SBML_DOTRSBML_DOT__peg_._652

59. isoheptadecanoyl-Phosphatidylglycerophosphate phosphohydrolase, EC 3.1.3.27
   H2O + Diisoheptadecanoylphosphatidylglycerophosphate => Phosphate + H+ + Diisoheptadecanoylphosphatidylglycerol  (cytosol)

60. isoheptadecanoyl-cardiolipin synthase
   2 Diisoheptadecanoylphosphatidylglycerol => Glycerol + Isoheptadecanoylcardiolipin (B. subtilis)  (cytosol)

61. isotetradecanoyl-CDPdiacylglycerol:sn-glycerol-3-phosphate 3-phosphatidyltransferase, EC 2.7.8.5
   Glycerol-3-phosphate + CDP-1,2-diisotetradecanoylglycerol <=> CMP + Diisotetradecanoylphosphatidylglycerophosphate  (cytosol)
   Genes: 1624__SBML_DOTRSBML_DOT__peg_._652

62. Phosphatidylglycerol synthase (n-C12:0), EC 2.7.8.5
   Glycerol-3-phosphate + CDP-1,2-didodecanoylglycerol <=> CMP + Phosphatidylglycerophosphate didodecanoyl  (cytosol)
   Genes: 1624__SBML_DOTRSBML_DOT__peg_._652

63. Phosphatidylglycerol synthase (n-C16:1), EC 2.7.8.5
   Glycerol-3-phosphate + CDP-1,2-dihexadec-9-enoylglycerol <=> CMP + Phosphatidylglycerophosphate dihexadec-9-enoyl  (cytosol)
   Genes: 1624__SBML_DOTRSBML_DOT__peg_._652

64. Lysophospholipase L2 (2-acylglycerophosphotidate, n-C18:0), EC 3.1.1.5
   2 H+ + Glycerol-3-phosphate + ocdca => H2O + 2-octadecanoyl-sn-glycerol 3-phosphate  (cytosol)

65. Phospholipase A1 (phosphatidate, n-C18:0) (periplasm), EC 3.1.1.32
   H+ + ocdca + 2-octadecanoyl-sn-glycerol 3-phosphate => H2O + 1,2-dioctadecanoyl-sn-glycerol 3-phosphate  (cytosol)

66. CDP-diacylglycerol synthetase (n-C18:0), EC 2.7.7.41
   CTP + 1,2-dioctadecanoyl-sn-glycerol 3-phosphate <=> PPi + H+ + CDP-1,2-dioctadecanoylglycerol  (cytosol)
   Genes: 1624__SBML_DOTRSBML_DOT__peg_._168

67. diacylglycerol kinase (n-C18:0), EC 2.7.1.107
   ATP + 1,2-Diacyl-sn-glycerol dioctadecanoyl <=> ADP + 1,2-dioctadecanoyl-sn-glycerol 3-phosphate  (cytosol)
   Genes: 1624__SBML_DOTRSBML_DOT__peg_._1552

68. isoheptadecanoyl-glycerol-3-phosphate O-acyltransferase, EC 2.3.1.15
   Glycerol-3-phosphate + fa11coa => CoA + 1-isoheptadecanoyl-sn-glycerol 3-phosphate  (cytosol)

69. isoheptadecanoyl-1-acylglycerol-3-phosphate O-acyltransferase, EC 2.3.1.51
   fa11coa + 1-isoheptadecanoyl-sn-glycerol 3-phosphate => CoA + H+ + 1,2-diisoheptadecanoyl-sn-glycerol 3-phosphate  (cytosol)

70. isoheptadecanoyl-Diacylglycerol kinase, EC 2.7.1.107
   ATP + 1,2-Diisoheptadecanoyl-sn-glycerol <=> ADP + 1,2-diisoheptadecanoyl-sn-glycerol 3-phosphate  (cytosol)
   Genes: 1624__SBML_DOTRSBML_DOT__peg_._1552

71. isoheptadecanoyl-phosphatidate cytidylyltransferase, EC 2.7.7.41
   CTP + 1,2-diisoheptadecanoyl-sn-glycerol 3-phosphate <=> PPi + H+ + CDP-1,2-diisoheptadecanoylglycerol  (cytosol)
   Genes: 1624__SBML_DOTRSBML_DOT__peg_._168

72. isoheptadecanoyl-CDPdiacylglycerol-serine O-phosphatidyltransferase, EC 2.7.8.8
   L-Serine + CDP-1,2-diisoheptadecanoylglycerol => CMP + 2 H+ + Diisoheptadecanoylphosphatidylserine  (cytosol)

73. isoheptadecanoyl-phosphatidylserine decarboxylase, EC 4.1.1.65
   2 H+ + Diisoheptadecanoylphosphatidylserine => CO2 + Diisoheptadecanoylphosphatidylethanolamine  (cytosol)

74. anteisoheptadecanoyl-CDPdiacylglycerol-serine O-phosphatidyltransferase, EC 2.7.8.8
   L-Serine + CDP-1,2-dianteisoheptadecanoylglycerol => CMP + 2 H+ + Dianteisoheptadecanoylphosphatidylserine  (cytosol)

75. anteisoheptadecanoyl-phosphatidylserine decarboxylase, EC 4.1.1.65
   2 H+ + Dianteisoheptadecanoylphosphatidylserine => CO2 + Dianteisoheptadecanoylphosphatidylethanolamine  (cytosol)

76. 12-methyl-tetra-decanoyl-ACP:[acyl-carrier-protein] transferase, EC 2.3.1.0
   CoA + 2 H+ + 12-methyl-tetra-decanoyl-ACP <=> fa4coa + ACP  (cytosol)
   Genes: 1624__SBML_DOTRSBML_DOT__peg_._1674

77. 12-methyl-tridecanoyl-ACP:[acyl-carrier-protein] transferase, EC 2.3.1.0
   CoA + 2 H+ + 12-methyl-tridecanoyl-ACP <=> fa1coa + ACP  (cytosol)
   Genes: 1624__SBML_DOTRSBML_DOT__peg_._1674

78. 15-methyl-hexa-decanoyl-ACP:[acyl-carrier-protein] transferase, EC 2.3.1.0
   CoA + 2 H+ + 15-methyl-hexa-decanoyl-ACP <=> fa11coa + ACP  (cytosol)
   Genes: 1624__SBML_DOTRSBML_DOT__peg_._1674

79. 14-methyl-pentadecanoyl-ACP:[acyl-carrier-protein] transferase, EC 2.3.1.0
   CoA + 2 H+ + 14-methyl-pentadecanoyl-ACP <=> fa6coa + ACP  (cytosol)
   Genes: 1624__SBML_DOTRSBML_DOT__peg_._1674

80. 3-methylbutanoyl-CoA:[acyl-carrier-protein] transferase, EC 2.3.1.0
   Isovaleryl-CoA + ACP <=> CoA + H+ + isovaleryl-ACP  (cytosol)
   Genes: 1624__SBML_DOTRSBML_DOT__peg_._1674

81. 3-methylbutanoyl-ACP:malonyl-[acyl-carrier-protein] C-acyltransferase (decarboxylating), EC 2.3.1.0
   Malonyl-acyl-carrierprotein- + isovaleryl-ACP => CO2 + ACP + 5-methyl-3-oxo-hexanoyl-ACP  (cytosol)
   Genes: (1624__SBML_DOTRSBML_DOT__peg_._1672 or 1624__SBML_DOTRSBML_DOT__peg_._761) and 1624__SBML_DOTRSBML_DOT__peg_._1676

82. 5-methyl-3-oxo-hexanoyl-ACP:NADP+ oxidoreductase, EC 1.1.1.0
   NADPH + H+ + 5-methyl-3-oxo-hexanoyl-ACP => NADP + 5-methyl-3-hydroxy-hexanoyl-ACP  (cytosol)

83. 5-methyl-3-hydroxy-hexanoyl-ACP hydro-lyase, EC 4.2.1.0
   5-methyl-3-hydroxy-hexanoyl-ACP => H2O + 5-methyl-trans-hex-2-enoyl-ACP  (cytosol)

84. 5-methyl-trans-hex-2-enoyl-ACP:NAD+ oxidoreductase (A-specific), EC 1.3.1.0
   NADH + H+ + 5-methyl-trans-hex-2-enoyl-ACP => NAD + 5-methyl-hexanoyl-ACP  (cytosol)
   Genes: 1624__SBML_DOTRSBML_DOT__peg_._1682

85. 5-methyl-hexanoyl-ACP:malonyl-[acyl-carrier-protein] C-acyltransferase (decarboxylating), EC 2.3.1.0
   Malonyl-acyl-carrierprotein- + 5-methyl-hexanoyl-ACP => CO2 + ACP + 7-methyl-3-oxo-octanoyl-ACP  (cytosol)
   Genes: (1624__SBML_DOTRSBML_DOT__peg_._1672 or 1624__SBML_DOTRSBML_DOT__peg_._761) and 1624__SBML_DOTRSBML_DOT__peg_._1676

86. 7-methyl-3-oxo-octanoyl-ACP:NADP+ oxidoreductase, EC 1.1.1.0
   NADPH + H+ + 7-methyl-3-oxo-octanoyl-ACP => NADP + 7-methyl-3-hydroxy-octanoyl-ACP  (cytosol)

87. 7-methyl-3-hydroxy-octanoyl-ACP hydro-lyase, EC 4.2.1.0
   7-methyl-3-hydroxy-octanoyl-ACP => H2O + 7-methyl-trans-oct-2-enoyl-ACP  (cytosol)

88. 7-methyl-trans-oct-2-enoyl-ACP:NAD+ oxidoreductase (A-specific), EC 1.3.1.0
   NADH + H+ + 7-methyl-trans-oct-2-enoyl-ACP => NAD + 7-methyl-octanoyl-ACP  (cytosol)
   Genes: 1624__SBML_DOTRSBML_DOT__peg_._1682

89. 7-methyl-octanoyl-ACP:malonyl-[acyl-carrier-protein] C-acyltransferase (decarboxylating), EC 2.3.1.0
   Malonyl-acyl-carrierprotein- + 7-methyl-octanoyl-ACP => CO2 + ACP + 9-methyl-3-oxo-decanoyl-ACP  (cytosol)
   Genes: (1624__SBML_DOTRSBML_DOT__peg_._1672 or 1624__SBML_DOTRSBML_DOT__peg_._761) and 1624__SBML_DOTRSBML_DOT__peg_._1676

90. 9-methyl-3-oxo-decanoyl-ACP:NADP+ oxidoreductase, EC 1.1.1.0
   NADPH + H+ + 9-methyl-3-oxo-decanoyl-ACP => NADP + 9-methyl-3-hydroxy-decanoyl-ACP  (cytosol)

91. 9-methyl-3-hydroxy-decanoyl-ACP hydro-lyase, EC 4.2.1.0
   9-methyl-3-hydroxy-decanoyl-ACP => H2O + 9-methyl-trans-dec-2-enoyl-ACP  (cytosol)

92. 9-methyl-trans-dec-2-enoyl-ACP:NAD+ oxidoreductase (A-specific), EC 1.3.1.0
   NADH + H+ + 9-methyl-trans-dec-2-enoyl-ACP => NAD + 9-methyl-decanoyl-ACP  (cytosol)
   Genes: 1624__SBML_DOTRSBML_DOT__peg_._1682

93. 9-methyl-decanoyl-ACP:malonyl-[acyl-carrier-protein] C-acyltransferase (decarboxylating), EC 2.3.1.0
   Malonyl-acyl-carrierprotein- + 9-methyl-decanoyl-ACP => CO2 + ACP + 11-methyl-3-oxo-dodecanoyl-ACP  (cytosol)
   Genes: (1624__SBML_DOTRSBML_DOT__peg_._1672 or 1624__SBML_DOTRSBML_DOT__peg_._761) and 1624__SBML_DOTRSBML_DOT__peg_._1676

94. 11-methyl-3-oxo-dodecanoyl-ACP:NADP+ oxidoreductase, EC 1.1.1.0
   NADPH + H+ + 11-methyl-3-oxo-dodecanoyl-ACP => NADP + 11-methyl-3-hydroxy-dodecanoyl-ACP  (cytosol)

95. 11-methyl-3-hydroxy-dodecanoyl-ACP hydro-lyase, EC 4.2.1.0
   11-methyl-3-hydroxy-dodecanoyl-ACP => H2O + 11-methyl-trans-dodec-2-enoyl-ACP  (cytosol)

96. 11-methyl-trans-dodec-2-enoyl-ACP:NAD+ oxidoreductase (A-specific), EC 1.3.1.0
   NADH + H+ + 11-methyl-trans-dodec-2-enoyl-ACP => NAD + 11-methyl-dodecanoyl-ACP  (cytosol)
   Genes: 1624__SBML_DOTRSBML_DOT__peg_._1682

97. 11-methyl-dodecanoyl-ACP:malonyl-[acyl-carrier-protein] C-acyltransferase (decarboxylating), EC 2.3.1.0
   Malonyl-acyl-carrierprotein- + 11-methyl-dodecanoyl-ACP => CO2 + ACP + 13-methyl-3-oxo-tetra-decanoyl-ACP  (cytosol)
   Genes: (1624__SBML_DOTRSBML_DOT__peg_._1672 or 1624__SBML_DOTRSBML_DOT__peg_._761) and 1624__SBML_DOTRSBML_DOT__peg_._1676

98. 13-methyl-3-oxo-tetra-decanoyl-ACP:NADP+ oxidoreductase, EC 1.1.1.0
   NADPH + H+ + 13-methyl-3-oxo-tetra-decanoyl-ACP => NADP + 13-methyl-3-hydroxy-tetra-decanoyl-ACP  (cytosol)

99. 13-methyl-3-hydroxy-tetra-decanoyl-ACP hydro-lyase, EC 4.2.1.0
   13-methyl-3-hydroxy-tetra-decanoyl-ACP => H2O + 13-methyl-trans-tetra-dec-2-enoyl-ACP  (cytosol)

100. 13-methyl-trans-tetra-dec-2-enoyl-ACP:NAD+ oxidoreductase (A-specific), EC 1.3.1.0
   NADH + H+ + 13-methyl-trans-tetra-dec-2-enoyl-ACP => NAD + 13-methyl-tetra-decanoyl-ACP  (cytosol)
   Genes: 1624__SBML_DOTRSBML_DOT__peg_._1682

101. 13-methyl-tetra-decanoyl-ACP:malonyl-[acyl-carrier-protein] C-acyltransferase (decarboxylating), EC 2.3.1.0
   Malonyl-acyl-carrierprotein- + 13-methyl-tetra-decanoyl-ACP => CO2 + ACP + 15-methyl-3-oxo-hexa-decanoyl-ACP  (cytosol)
   Genes: (1624__SBML_DOTRSBML_DOT__peg_._1672 or 1624__SBML_DOTRSBML_DOT__peg_._761) and 1624__SBML_DOTRSBML_DOT__peg_._1676

102. 15-methyl-3-oxo-hexa-decanoyl-ACP:NADP+ oxidoreductase, EC 1.1.1.0
   NADPH + H+ + 15-methyl-3-oxo-hexa-decanoyl-ACP => NADP + 15-methyl-3-hydroxy-hexa-decanoyl-ACP  (cytosol)

103. 15-methyl-3-hydroxy-hexa-decanoyl-ACP hydro-lyase, EC 4.2.1.0
   15-methyl-3-hydroxy-hexa-decanoyl-ACP => H2O + 15-methyl-trans-hexa-dec-2-enoyl-ACP  (cytosol)

104. 15-methyl-trans-hexa-dec-2-enoyl-ACP:NAD+ oxidoreductase (A-specific), EC 1.3.1.0
   NADH + H+ + 15-methyl-trans-hexa-dec-2-enoyl-ACP => NAD + 15-methyl-hexa-decanoyl-ACP  (cytosol)
   Genes: 1624__SBML_DOTRSBML_DOT__peg_._1682

105. 4-methyl-3-oxo-hexanoyl-ACP:NADP+ oxidoreductase, EC 1.1.1.0
   NADPH + H+ + 4-methyl-3-oxo-hexanoyl-ACP => NADP + 4-methyl-3-hydroxy-hexanoyl-ACP  (cytosol)

106. 4-methyl-3-hydroxy-hexanoyl-ACP hydro-lyase, EC 4.2.1.0
   4-methyl-3-hydroxy-hexanoyl-ACP => H2O + 4-methyl-trans-hex-2-enoyl-ACP  (cytosol)

107. 4-methyl-trans-hex-2-enoyl-ACP:NAD+ oxidoreductase (A-specific), EC 1.3.1.0
   NADH + H+ + 4-methyl-trans-hex-2-enoyl-ACP => NAD + 4-methyl-hexanoyl-ACP  (cytosol)
   Genes: 1624__SBML_DOTRSBML_DOT__peg_._1682

108. 4-methyl-hexanoyl-ACP:malonyl-[acyl-carrier-protein] C-acyltransferase (decarboxylating), EC 2.3.1.0
   Malonyl-acyl-carrierprotein- + 4-methyl-hexanoyl-ACP => CO2 + ACP + 6-methyl-3-oxo-octanoyl-ACP  (cytosol)
   Genes: (1624__SBML_DOTRSBML_DOT__peg_._1672 or 1624__SBML_DOTRSBML_DOT__peg_._761) and 1624__SBML_DOTRSBML_DOT__peg_._1676

109. 6-methyl-3-oxo-octanoyl-ACP:NADP+ oxidoreductase, EC 1.1.1.0
   NADPH + H+ + 6-methyl-3-oxo-octanoyl-ACP => NADP + 6-methyl-3-hydroxy-octanoyl-ACP  (cytosol)

110. 6-methyl-3-hydroxy-octanoyl-ACP hydro-lyase, EC 4.2.1.0
   6-methyl-3-hydroxy-octanoyl-ACP => H2O + 6-methyl-trans-oct-2-enoyl-ACP  (cytosol)

111. 6-methyl-trans-oct-2-enoyl-ACP:NAD+ oxidoreductase (A-specific), EC 1.3.1.0
   NADH + H+ + 6-methyl-trans-oct-2-enoyl-ACP => NAD + 6-methyl-octanoyl-ACP  (cytosol)
   Genes: 1624__SBML_DOTRSBML_DOT__peg_._1682

112. 6-methyl-octanoyl-ACP:malonyl-[acyl-carrier-protein] C-acyltransferase (decarboxylating), EC 2.3.1.0
   Malonyl-acyl-carrierprotein- + 6-methyl-octanoyl-ACP => CO2 + ACP + 8-methyl-3-oxo-decanoyl-ACP  (cytosol)
   Genes: (1624__SBML_DOTRSBML_DOT__peg_._1672 or 1624__SBML_DOTRSBML_DOT__peg_._761) and 1624__SBML_DOTRSBML_DOT__peg_._1676

113. 8-methyl-3-oxo-decanoyl-ACP:NADP+ oxidoreductase, EC 1.1.1.0
   NADPH + H+ + 8-methyl-3-oxo-decanoyl-ACP => NADP + 8-methyl-3-hydroxy-decanoyl-ACP  (cytosol)

114. 8-methyl-3-hydroxy-decanoyl-ACP hydro-lyase, EC 4.2.1.0
   8-methyl-3-hydroxy-decanoyl-ACP => H2O + 8-methyl-trans-dec-2-enoyl-ACP  (cytosol)

115. 8-methyl-trans-dec-2-enoyl-ACP:NAD+ oxidoreductase (A-specific), EC 1.3.1.0
   NADH + H+ + 8-methyl-trans-dec-2-enoyl-ACP => NAD + 8-methyl-decanoyl-ACP  (cytosol)
   Genes: 1624__SBML_DOTRSBML_DOT__peg_._1682

116. 8-methyl-decanoyl-ACP:malonyl-[acyl-carrier-protein] C-acyltransferase (decarboxylating), EC 2.3.1.0
   Malonyl-acyl-carrierprotein- + 8-methyl-decanoyl-ACP => CO2 + ACP + 10-methyl-3-oxo-dodecanoyl-ACP  (cytosol)
   Genes: (1624__SBML_DOTRSBML_DOT__peg_._1672 or 1624__SBML_DOTRSBML_DOT__peg_._761) and 1624__SBML_DOTRSBML_DOT__peg_._1676

117. 10-methyl-3-oxo-dodecanoyl-ACP:NADP+ oxidoreductase, EC 1.1.1.0
   NADPH + H+ + 10-methyl-3-oxo-dodecanoyl-ACP => NADP + 10-methyl-3-hydroxy-dodecanoyl-ACP  (cytosol)

118. 10-methyl-3-hydroxy-dodecanoyl-ACP hydro-lyase, EC 4.2.1.0
   10-methyl-3-hydroxy-dodecanoyl-ACP => H2O + 10-methyl-trans-dodec-2-enoyl-ACP  (cytosol)

119. 10-methyl-trans-dodec-2-enoyl-ACP:NAD+ oxidoreductase (A-specific), EC 1.3.1.0
   NADH + H+ + 10-methyl-trans-dodec-2-enoyl-ACP => NAD + 10-methyl-dodecanoyl-ACP  (cytosol)
   Genes: 1624__SBML_DOTRSBML_DOT__peg_._1682

120. 10-methyl-dodecanoyl-ACP:malonyl-[acyl-carrier-protein] C-acyltransferase (decarboxylating), EC 2.3.1.0
   Malonyl-acyl-carrierprotein- + 10-methyl-dodecanoyl-ACP => CO2 + ACP + 12-methyl-3-oxo-tetra-decanoyl-ACP  (cytosol)
   Genes: (1624__SBML_DOTRSBML_DOT__peg_._1672 or 1624__SBML_DOTRSBML_DOT__peg_._761) and 1624__SBML_DOTRSBML_DOT__peg_._1676

121. 12-methyl-3-oxo-tetra-decanoyl-ACP:NADP+ oxidoreductase, EC 1.1.1.0
   NADPH + H+ + 12-methyl-3-oxo-tetra-decanoyl-ACP => NADP + 12-methyl-3-hydroxy-tetra-decanoyl-ACP  (cytosol)

122. 12-methyl-3-hydroxy-tetra-decanoyl-ACP hydro-lyase, EC 4.2.1.0
   12-methyl-3-hydroxy-tetra-decanoyl-ACP => H2O + 12-methyl-trans-tetra-dec-2-enoyl-ACP  (cytosol)

123. 12-methyl-trans-tetra-dec-2-enoyl-ACP:NAD+ oxidoreductase (A-specific), EC 1.3.1.0
   NADH + H+ + 12-methyl-trans-tetra-dec-2-enoyl-ACP => NAD + 12-methyl-tetra-decanoyl-ACP  (cytosol)
   Genes: 1624__SBML_DOTRSBML_DOT__peg_._1682

124. 12-methyl-tetra-decanoyl-ACP:malonyl-[acyl-carrier-protein] C-acyltransferase (decarboxylating), EC 2.3.1.0
   Malonyl-acyl-carrierprotein- + 12-methyl-tetra-decanoyl-ACP => CO2 + ACP + 14-methyl-3-oxo-hexa-decanoyl-ACP  (cytosol)
   Genes: (1624__SBML_DOTRSBML_DOT__peg_._1672 or 1624__SBML_DOTRSBML_DOT__peg_._761) and 1624__SBML_DOTRSBML_DOT__peg_._1676

125. 14-methyl-3-oxo-hexa-decanoyl-ACP:NADP+ oxidoreductase, EC 1.1.1.0
   NADPH + H+ + 14-methyl-3-oxo-hexa-decanoyl-ACP => NADP + 14-methyl-3-hydroxy-hexa-decanoyl-ACP  (cytosol)

126. 14-methyl-3-hydroxy-hexa-decanoyl-ACP hydro-lyase, EC 4.2.1.0
   14-methyl-3-hydroxy-hexa-decanoyl-ACP => H2O + 14-methyl-trans-hexa-dec-2-enoyl-ACP  (cytosol)

127. 14-methyl-trans-hexa-dec-2-enoyl-ACP:NAD+ oxidoreductase (A-specific), EC 1.3.1.0
   NADH + H+ + 14-methyl-trans-hexa-dec-2-enoyl-ACP => NAD + 14-methyl-hexa-decanoyl-ACP  (cytosol)
   Genes: 1624__SBML_DOTRSBML_DOT__peg_._1682

128. DNA replication
   => DNA replication  (cytosol)
   Genes: (1624__SBML_DOTRSBML_DOT__peg_._1541 or 1624__SBML_DOTRSBML_DOT__peg_._306) and 1624__SBML_DOTRSBML_DOT__peg_._1521 and 1624__SBML_DOTRSBML_DOT__peg_._1527 and 1624__SBML_DOTRSBML_DOT__peg_._1528 and 1624__SBML_DOTRSBML_DOT__peg_._1652 and 1624__SBML_DOTRSBML_DOT__peg_._1654 and 1624__SBML_DOTRSBML_DOT__peg_._1655 and 1624__SBML_DOTRSBML_DOT__peg_._1658 and 1624__SBML_DOTRSBML_DOT__peg_._1659 and 1624__SBML_DOTRSBML_DOT__peg_._1730 and 1624__SBML_DOTRSBML_DOT__peg_._1785 and 1624__SBML_DOTRSBML_DOT__peg_._347 and 1624__SBML_DOTRSBML_DOT__peg_._383 and 1624__SBML_DOTRSBML_DOT__peg_._727 and 1624__SBML_DOTRSBML_DOT__peg_._732 and 1624__SBML_DOTRSBML_DOT__peg_._815 and 1624__SBML_DOTRSBML_DOT__peg_._829 and 1624__SBML_DOTRSBML_DOT__peg_._910 and 1624__SBML_DOTRSBML_DOT__peg_._911

129. O-Succinylbenzoyl-CoA 1,4-dihydroxy-2-naphthoate-lyase, EC 4.1.3.36
   Succinylbenzoyl-CoA <=> CoA + 1-4-Dihydroxy-2-naphthoate  (cytosol)
   Genes: 1624__SBML_DOTRSBML_DOT__peg_._1417

130. ATP:D-ribose-5-phosphate 1-phosphotransferase, EC 2.7.1.18
   ATP + H+ + ribose-5-phosphate <=> ADP + Ribose 1,5-bisphosphate  (cytosol)
   Genes: 1624__SBML_DOTRSBML_DOT__peg_._145

131. rxn03463, EC 2.4.99.8
   CMP-N-acetylneuraminate + GT1a <=> CMP + H+ + GQ1  (cytosol)
   Genes: 1624__SBML_DOTRSBML_DOT__peg_._1770

132. Lactose galactohydrolase, EC 3.2.1.108, 3.2.1.23
   H2O + LACT <=> D-Glucose + Galactose  (cytosol)
   Genes: 1624__SBML_DOTRSBML_DOT__peg_._788 or 1624__SBML_DOTRSBML_DOT__peg_._788

133. D-glucose aldose-ketose-isomerase, EC 5.3.1.5
   D-Glucose <=> D-Fructose  (cytosol)
   Genes: 1624__SBML_DOTRSBML_DOT__peg_._1684

134. ATP:D-fructose 6-phosphotransferase, EC 2.7.1.1, 2.7.1.4
   ATP + D-Fructose <=> ADP + H+ + D-fructose-6-phosphate  (cytosol)
   Genes: 1624__SBML_DOTRSBML_DOT__peg_._1121

135. ITP:D-fructose-6-phosphate 1-phosphotransferase, EC 2.7.1.11
   ITP + D-fructose-6-phosphate <=> H+ + IDP + D-fructose-1,6-bisphosphate  (cytosol)
   Genes: 1624__SBML_DOTRSBML_DOT__peg_._1751 or 1624__SBML_DOTRSBML_DOT__peg_._61

136. UTP:D-fructose-6-phosphate 1-phosphotransferase, EC 2.7.1.11
   UTP + D-fructose-6-phosphate <=> UDP + H+ + D-fructose-1,6-bisphosphate  (cytosol)
   Genes: 1624__SBML_DOTRSBML_DOT__peg_._1751 or 1624__SBML_DOTRSBML_DOT__peg_._61